# Cardiolipin Biosynthesis CL(i-13:0/18:0/i-19:0/a-25:0) (SMP0240151)

Organism: Homo sapiens
Category: Metabolite Pathway / Metabolic

## Summary
Cardiolipin (CL) is an important component of the inner mitochondrial membrane where it constitutes about 20% of the total lipid composition. It is essential for the optimal function of numerous enzymes that are involved in mitochondrial energy metabolism (Wikipedia). Cardiolipin biosynthesis occurs mainly in the mitochondria, but there also exists an alternative synthesis route for CDP-diacylglycerol that takes place in the endoplasmic reticulum. This second route may supplement this pathway. All membrane-localized enzymes are coloured dark green in the image. First, dihydroxyacetone phosphate (or glycerone phosphate) from glycolysis is used by the cytosolic enzyme glycerol-3-phosphate dehydrogenase [NAD(+)] to synthesize sn-glycerol 3-phosphate. Second, the mitochondrial outer membrane enzyme glycerol-3-phosphate acyltransferase esterifies an acyl-group to the sn-1 position of sn-glycerol 3-phosphate to form 1-acyl-sn-glycerol 3-phosphate (lysophosphatidic acid or LPA). Third, the enzyme 1-acyl-sn-glycerol-3-phosphate acyltransferase converts LPA into phosphatidic acid (PA or 1,2-diacyl-sn-glycerol 3-phosphate) by esterifying an acyl-group to the sn-2 position of the glycerol backbone. PA is then transferred to the inner mitochondrial membrane to continue cardiolipin synthesis. Fourth, magnesium-dependent phosphatidate cytidylyltransferase catalyzes the conversion of PA into CDP-diacylglycerol. Fifth, CDP-diacylglycerol--glycerol-3-phosphate 3-phosphatidyltransferase synthesizes phosphatidylglycerophosphate (PGP). Sixth, phosphatidylglycerophosphatase and protein-tyrosine phosphatase dephosphorylates PGP to form phosphatidylglycerol (PG). Last, cardiolipin synthase catalyzes the synthesis of cardiolipin by transferring a phosphatidyl group from a second CDP-diacylglycerol to PG. It requires a divalent metal cation cofactor.

## Proteins
Glycerol-3-phosphate dehydrogenase [NAD(+)], cytoplasmic (GPD1, P21695); 1-Acyl-sn-glycerol-3-phosphate acyltransferase epsilon (AGPAT5, Q9NUQ2); Phosphatidate cytidylyltransferase 2 (CDS2, O95674); CDP-diacylglycerol--glycerol-3-phosphate 3-phosphatidyltransferase, mitochondrial (PGS1, Q32NB8); Phosphatidylglycerophosphatase and protein-tyrosine phosphatase 1 (PTPMT1, Q8WUK0); Cardiolipin synthase (CRLS1, Q9UJA2); Glycerol-3-phosphate acyltransferase

## Genes in the diagram
GPAM

## Metabolites
CDP-DG(i-19:0/a-25:0); Coenzyme A; Cytidine monophosphate; Cytidine triphosphate; Dihydroxyacetone phosphate; Glycerol 3-phosphate; Hydrogen Ion; Isotridecanoyl-CoA; LysoPA(i-13:0/0:0); NAD; NADH; PG(16:0/16:0); Phosphate; Pyrophosphate; Stearoyl-CoA; Water

## Reactions among these elements
1. Dihydroxyacetone phosphate + NADH => Glycerol 3-phosphate + NAD; enzyme: Glycerol-3-phosphate dehydrogenase [NAD(+)], cytoplasmic (GPD1)
2. Isotridecanoyl-CoA + Glycerol 3-phosphate => Coenzyme A + LysoPA(i-13:0/0:0); enzyme: Glycerol-3-phosphate acyltransferase (GPAM)

## References
PMID 16678169, PMID 21173190, PMID 22409430, PMID 18238778, PMID 24549054, PMID 7772607, PMID 14702039, PMID 17974005